De Novo Triacylglycerol Biosynthesis TG(20:3(5Z,8Z,11Z)/14:1(9Z)/18:3(9Z,12Z,15Z)) (SMP0171998, PW173667)

Organism: Rattus norvegicus
Category: Metabolite Pathway / Metabolic
Propagated by homology from SMP0023108

Description:
A triglyceride (TG, triacylglycerol, TAG, or triacylglyceride) is an ester derived from glycerol and three fatty acids. Triglycerides are the main constituents of body fat in humans and other animals, as well as vegetable fat. They are also present in the blood to enable the bidirectional transference of adipose fat and blood glucose from the liver, and are a major component of human skin oils. (Wikipedia) De novo biosynthesis of triglycerides is also known as the phosphatidic acid pathway, and it is mainly associated with the liver and adipose tissue. All membrane-localized enzymes are coloured dark green in the image. First, dihydroxyacetone phosphate (or glycerone phosphate) from glycolysis is used by the cytosolic enzyme glycerol-3-phosphate dehydrogenase [NAD(+)] to synthesize sn-glycerol 3-phosphate. Second, the mitochondrial outer membrane enzyme glycerol-3-phosphate acyltransferase esterifies an acyl-group to the sn-1 position of sn-glycerol 3-phosphate to form 1-acyl-sn-glycerol 3-phosphate (lysophosphatidic acid or LPA). The next three steps are localized to the endoplasmic reticulum membrane. The enzyme 1-acyl-sn-glycerol-3-phosphate acyltransferase converts LPA into phosphatidic acid (1,2-diacyl-sn-glycerol 3-phosphate) by esterifying an acyl-group to the sn-2 position of the glycerol backbone. Next, magnesium-dependent phosphatidate phosphatase catalyzes the conversion of phosphatidic acid into diacylglycerol. Last, the enzyme diacylglycerol O-acyltransferase synthesizes triacylglycerol from diacylglycerol and a fatty acyl-CoA.

Reactions among these elements:
1. Dihydroxyacetone phosphate + NADH => Glycerol 3-phosphate + NAD; catalysed by Glycerol-3-phosphate dehydrogenase [NAD(+)], cytoplasmic
2. Meadoyl-CoA + Glycerol 3-phosphate => Coenzyme A + LysoPA(20:3(5Z,8Z,11Z)/0:0); catalysed by Glycerol-3-phosphate acyltransferase (Gpat2)
3. LysoPA(20:3(5Z,8Z,11Z)/0:0) + Myristoleoyl-CoA => Coenzyme A + PA(20:3(5Z,8Z,11Z)/14:1(9Z)); catalysed by 1-Acyl-sn-glycerol-3-phosphate acyltransferase
4. PA(20:3(5Z,8Z,11Z)/14:1(9Z)) + Water => DG(20:3(5Z,8Z,11Z)/14:1(9Z)/0:0) + Phosphate; catalysed by Phosphatidate phosphatase
5. DG(20:3(5Z,8Z,11Z)/14:1(9Z)/0:0) + α-Linolenoyl-CoA => TG(20:3(5Z,8Z,11Z)/14:1(9Z)/18:3(9Z,12Z,15Z)) + Coenzyme A; catalysed by Diacylglycerol O-acyltransferase

Proteins:
Glycerol-3-phosphate dehydrogenase [NAD(+)], cytoplasmic (Gpd1, Q5I0F4)

Metabolites:
Coenzyme A; DG(20:3(5Z,8Z,11Z)/14:1(9Z)/0:0); Dihydroxyacetone phosphate; Glycerol 3-phosphate; Hydrogen Ion; LysoPA(20:3(5Z,8Z,11Z)/0:0); Meadoyl-CoA; Myristoleoyl-CoA; NAD; NADH; PA(20:3(5Z,8Z,11Z)/14:1(9Z)); Phosphate; TG(20:3(5Z,8Z,11Z)/14:1(9Z)/18:3(9Z,12Z,15Z)); Water; α-Linolenoyl-CoA

References:
PMID 15057822, PMID 22673903